Pathway: D-Amino acid metabolism - rtea
KEGG pathway rtea00470
Organism: rtea
Genes are placed on KEGG's reference pathway by orthology. The organism may not use every step.
Class: Metabolism > Metabolism of other amino acids

## Reactions
  D-Arginine => 5-Guanidino-2-oxopentanoate. D-Arginine + Acceptor + H2O <=> 5-Guanidino-2-oxopentanoate + Ammonia + Reduced acceptor (R11018, EC 1.4.99.6). Catalysed by D-arginine dehydrogenase: HK414_19655.
  D-Alanine => D-Alanyl-D-alanine. ATP + 2 D-Alanine <=> ADP + Orthophosphate + D-Alanyl-D-alanine (R01150, EC 6.3.2.4). Catalysed by D-alanine-D-alanine ligase: HK414_21110.
  D-Glutamine => D-Glutamate. D-Glutamine + H2O <=> D-Glutamate + Ammonia (R01579, EC 3.5.1.2). Catalysed by glutaminase: HK414_17465.
  N-Acetyl-D-glutamate <=> N-Acetyl-L-glutamate (R13097, EC 5.1.1.25). Catalysed by L-Ala-D/L-Glu epimerase / N-acetyl-D-glutamate racemase: HK414_08015.
  L-Glutamate <=> D-Glutamate (R00260, EC 5.1.1.3). Catalysed by glutamate racemase: murI (HK414_11230).
  D-Phenylalanine => Phenylpyruvate. D-Phenylalanine + H2O + Quinone <=> Phenylpyruvate + Ammonia + Hydroquinone (R01374, EC 1.4.5.1). Catalysed by D-amino-acid dehydrogenase: HK414_00640, HK414_12410.
  D-Cysteine => Pyruvate. D-Cysteine + H2O <=> Hydrogen sulfide + Ammonia + Pyruvate (R01874, EC 4.4.1.15). Catalysed by D-cysteine desulfhydrase: HK414_26905.
